One subsystem of EMBL GEMs Prevotella histicola JCM 15637 DNF00424, a genome-scale metabolic model of Prevotella histicola JCM 15637 DNF00424: 4 reactions and 3 genes.
The model file names no subsystems; reactions are grouped by the subsystem or pathway that their identifiers have in BiGG, VMH, KEGG or MetaCyc, so a group may be only a fragment of its pathway.

1. Histidase r, EC 4.3.1.3
   L-Histidine => Ammonium + Urocanate  (cytosol)
   Genes: hutH [WP_025790387_1]

2. Urocanase, EC 4.2.1.49
   H2O + Urocanate => 4-Imidazolone-5-propanoate  (cytosol)

3. Imidazolonepropionase, EC 3.5.2.7
   H2O + 4-Imidazolone-5-propanoate => H+ + N-Formimidoyl-L-glutamate  (cytosol)
   Genes: hutI [WP_025790386_1]

4. Phosphoribosylpyrophosphate synthetase, EC 2.7.6.1
   ATP + Alpha-D-Ribose 5-phosphate <=> AMP + H+ + 5-Phospho-alpha-D-ribose 1-diphosphate  (cytosol)
   Genes: ACZ48L_RS10220 [WP_025792208_1]

Genes: hutH, hutI, ACZ48L_RS10220

Subsystem: Histidine metabolism